One subsystem of Path2Models BMID000000142459, a genome-scale metabolic model of Octadecabacter arcticus 238: 3 reactions and 1 gene.
The model assigns no subsystems; reactions are grouped by the KEGG pathway of their KEGG reaction, so a group may be only a fragment of its pathway. Arrows are two-way because the pipeline did not curate directions.

- D-argininium(1+) + a 2-oxocarboxylate ⇌ 5-guanidino-2-oxopentanoate + a D-amino acid in the intracellular. D-Arginine:2-oxoglutarate aminotransferase (EC 2.6.1.21), encoded by OA238_c37170.
- D-ornithinium(1+) + a 2-oxocarboxylate ⇌ 5-amino-2-oxopentanoic acid zwitterion + a D-amino acid in the intracellular. D-Ornithine:2-oxoglutarate aminotransferase (EC 2.6.1.21), encoded by OA238_c37170.
- NH4(+) + 5-amino-2-oxopentanoic acid zwitterion + hydrogen peroxide ⇌ D-ornithinium(1+) + H2O + dioxygen in the intracellular. D-Ornithine:oxygen oxidoreductase (deaminating) (EC 1.4.3.3), encoded by OA238_c37170.

Subsystem: D-Arginine and D-ornithine metabolism